# 2-Oxocarboxylic acid metabolism - Gluconobacter japonicus
KEGG pathway gjo01210
Organism: Gluconobacter japonicus (Prokaryotes > Bacteria > Alphaproteobacteria > Gluconobacter)
Derived from the reference map by orthology, which does not show that the pathway is active here.
Only part of this genome's gene assignments is listed here.
Class: Pathway map

2-Oxocarboxylic acids, also called 2-oxo acids and alpha-keto acids, are the most elementary set of metabolites that includes pyruvate (2-oxopropanoate), 2-oxobutanoate, oxaloacetate (2-oxosuccinate) and 2-oxoglutarate. This diagram illustrates the architecture of chain extension and modification reaction modules for 2-oxocarboxylic acids. The chain extension module RM001 is a tricarboxylic pathway where acetyl-CoA derived carbon is used to extend the chain length by one. The chain modification modules RM002 (including RM032) and RM033, together with a reductive amination step (RC00006 or RC00036), generate basic and branched-chain amino acids, respectively. The modification module RM030 is used in the biosynthesis of glucosinolates, a class of plant secondary metabolites, for conversion to oxime followed by addition of thio-glucose moiety. Furthermore, the chain extension from 2-oxoadipate to 2-oxosuberate is followed by coenzyme B biosynthesis in methonogenic archaea.

Leucine biosynthesis, 2-oxoisovalerate => 2-oxoisocaproate (module M00432, partly present)
Step 1: 3-Methyl-2-oxobutanoic acid + Acetyl-CoA => alpha-Isopropylmalate. alpha-Isopropylmalate + CoA <=> Acetyl-CoA + 3-Methyl-2-oxobutanoic acid + H2O (R01213, EC 2.3.3.13). Catalysed by 2-isopropylmalate synthase: ACQW08_08925.
Step 2: alpha-Isopropylmalate => (2R,3S)-3-Isopropylmalate. alpha-Isopropylmalate <=> 2-Isopropylmaleate + H2O (R03968, EC 4.2.1.33). Catalysed by 3-isopropylmalate/(R)-2-methylmalate dehydratase small subunit: leuD (ACQW08_02995). Then: (2R,3S)-3-Isopropylmalate <=> 2-Isopropylmaleate + H2O (R04001, EC 4.2.1.33). Catalysed by 3-isopropylmalate/(R)-2-methylmalate dehydratase small subunit: leuD.
Step 3: (2R,3S)-3-Isopropylmalate => 4-Methyl-2-oxopentanoate. (2R,3S)-3-Isopropylmalate + NAD+ <=> (2S)-2-Isopropyl-3-oxosuccinate + NADH + H+ (R04426, EC 1.1.1.85). Catalysed by 3-isopropylmalate dehydrogenase: leuB (ACQW08_03000). Then: 4-Methyl-2-oxopentanoate + CO2 <=> (2S)-2-Isopropyl-3-oxosuccinate (R01652). Non-enzymatic.

Further reactions
* Pyruvate => (S)-2-Acetolactate. (S)-2-Acetolactate + CO2 <=> 2 Pyruvate (R00226, EC 2.2.1.6). Catalysed by acetolactate synthase I/III small subunit: ilvN (ACQW08_12360).
* 2-Oxobutanoate => (S)-2-Aceto-2-hydroxybutanoate. Pyruvate + 2-Oxobutanoate <=> (S)-2-Aceto-2-hydroxybutanoate + CO2 (R08648, EC 2.2.1.6). Catalysed by acetolactate synthase I/III small subunit: ilvN.
* N-Acetyl-L-glutamate => N-Acetyl-L-glutamate 5-phosphate. ATP + N-Acetyl-L-glutamate <=> ADP + N-Acetyl-L-glutamate 5-phosphate (R02649, EC 2.7.2.8). Catalysed by acetylglutamate kinase: argB (ACQW08_09160).
* N-Acetyl-L-glutamate 5-phosphate => N-Acetyl-L-glutamate 5-semialdehyde. N-Acetyl-L-glutamate 5-semialdehyde + Orthophosphate + NADP+ <=> N-Acetyl-L-glutamate 5-phosphate + NADPH + H+ (R03443, EC 1.2.1.38). Catalysed by N-acetyl-gamma-glutamyl-phosphate reductase: argC (ACQW08_00805).
* (R)-2-Methylmalate => 2-Methylmaleate. (R)-2-Methylmalate <=> 2-Methylmaleate + H2O (R03896, EC 4.2.1.35). Catalysed by 3-isopropylmalate/(R)-2-methylmalate dehydratase small subunit: leuD.
* 2-Methylmaleate => D-erythro-3-Methylmalate. 2-Methylmaleate + H2O <=> D-erythro-3-Methylmalate (R03898, EC 4.2.1.35). Catalysed by 3-isopropylmalate/(R)-2-methylmalate dehydratase small subunit: leuD.
* D-erythro-3-Methylmalate => 2-Oxobutanoate. 2-Oxobutanoate + CO2 + NADH + H+ <=> D-erythro-3-Methylmalate + NAD+ (R00994, EC 1.1.1.85). Catalysed by 3-isopropylmalate dehydrogenase: leuB.
* 2-Oxoglutarate => Succinyl-CoA. 2-Oxoglutarate + CoA + NAD+ <=> Succinyl-CoA + CO2 + NADH + H+ (R08549, EC 1.2.1.105). Catalysed by dihydrolipoyl dehydrogenase: lpdA (ACQW08_05030); 2-oxoglutarate dehydrogenase E2 component (dihydrolipoamide succinyltransferase): sucB (ACQW08_12455).
* 2-Oxoadipate => Glutaryl-CoA. 2-Oxoadipate + CoA + NAD+ <=> Glutaryl-CoA + CO2 + NADH + H+ (R01933, EC 1.2.1.-). Catalysed by dihydrolipoyl dehydrogenase: lpdA; 2-oxoglutarate dehydrogenase E2 component (dihydrolipoamide succinyltransferase): sucB.
* Pyruvate => Acetyl-CoA. Pyruvate + CoA + NAD+ <=> Acetyl-CoA + CO2 + NADH + H+ (R00209, EC 1.2.1.104). Catalysed by dihydrolipoyl dehydrogenase: lpdA.
* 3-Methyl-2-oxobutanoic acid => 2-Methylpropanoyl-CoA. 3-Methyl-2-oxobutanoic acid + CoA + NAD+ <=> 2-Methylpropanoyl-CoA + CO2 + NADH + H+ (R01210, EC 1.2.1.25). Catalysed by dihydrolipoyl dehydrogenase: lpdA.
* (S)-3-Methyl-2-oxopentanoic acid => (S)-2-Methylbutanoyl-CoA. (S)-3-Methyl-2-oxopentanoic acid + CoA + NAD+ <=> (S)-2-Methylbutanoyl-CoA + CO2 + NADH + H+ (R03171, EC 1.2.1.25). Catalysed by dihydrolipoyl dehydrogenase: lpdA.
* alpha-Isopropylmalate => (2R,3S)-3-Isopropylmalate. (2R,3S)-3-Isopropylmalate <=> alpha-Isopropylmalate (R10170, EC 4.2.1.33). Catalysed by 3-isopropylmalate/(R)-2-methylmalate dehydratase small subunit: leuD.
* (2R,3S)-3-Isopropylmalate => 4-Methyl-2-oxopentanoate. (2R,3S)-3-Isopropylmalate + NAD+ <=> 4-Methyl-2-oxopentanoate + CO2 + NADH + H+ (R10052, EC 1.1.1.85). Catalysed by 3-isopropylmalate dehydrogenase: leuB.
* 4-Methyl-2-oxopentanoate => 3-Methylbutanoyl-CoA. 4-Methyl-2-oxopentanoate + CoA + NAD+ <=> 3-Methylbutanoyl-CoA + CO2 + NADH + H+ (R01651, EC 1.2.1.25). Catalysed by dihydrolipoyl dehydrogenase: lpdA.
